One subsystem of 585530.3 (emmamglass/ProbioticsAndWomensHealth), a genome-scale metabolic model of Brevibacterium mcbrellneri ATCC 49030: 9 reactions and 9 genes.
The model file names no subsystems; reactions are grouped by the subsystem or pathway that their identifiers have in BiGG, VMH, KEGG or MetaCyc, so a group may be only a fragment of its pathway.
Identifiers like aad:TC41_1507 are KEGG genes, often of other species, which seem to stand in for this genome's matching genes.

1. 2-Hydroxy-4-oxobutane-1,2,4-tricarboxylate 2,3-hydro-lyase, EC 4.2.1.83
   4-Carboxy-4-hydroxy-2-oxoadipate <-> 4-Oxalomesaconate + H2O  (cytosol)
   Genes: aad:TC41_1507

2. pimeloyl-CoA:NAD+ oxidoreductase, EC 1.3.1.62
   Pimeloyl-CoA + NAD <-> 6-Carboxyhex-2-enoyl-CoA + NADH + H+  (cytosol)
   Genes: rme:Rmet_5530

3. 4-Carboxymuconolactone carboxy-lyase, EC 4.1.1.44
   4-Carboxymuconolactone + H+ -> 3-oxoadipate-enol-lactone + CO2  (cytosol)
   Genes: gba:J421_2281 or blut:EW640_05225

4. 4-Carboxymethylbut-3-en-4-olide enol-lactonohydrolase, EC 3.1.1.24
   3-oxoadipate-enol-lactone + H2O <-> 3-Oxoadipate + H+  (cytosol)
   Genes: blut:EW640_05225

5. (S)-3-Hydroxybutanoyl-CoA:NADP+ oxidoreductase, EC 1.1.1.157
   NADPH + H+ + Acetoacetyl-CoA <-> NADP + (S)-3-Hydroxybutyryl-CoA  (cytosol)
   Genes: mick:B1A86_00010075

6. 2-Hydroxymuconate-Semialdehyde Formylhydrolase, EC 3.7.1.9
   2-Hydroxymuconic semialdehyde + H2O -> Formate + H+ + Oxopent-4-enoate  (cytosol)
   Genes: oct:FTO60_10545

7. 3-hydroxypimeloyl-CoA:NAD+ oxidoreductase, EC 1.1.1.259
   3-Hydroxypimelyl-CoA + NAD <-> 3-Ketopimelyl-CoA + NADH + H+  (cytosol)
   Genes: cbw:RR42_s3042

8. dicarboxylate 3oxoacyl-coa thiolase (c7:0), EC 2.3.1.-
   3-Ketopimelyl-CoA + CoA <-> Glutaryl-CoA + Acetyl-CoA  (cytosol)
   Genes: bri:FDF13_06500

9. 2-Pyrone-4,6-dicarboxylate lactonohydrolase, EC 3.1.1.57
   2-Pyrone-4,6-dicarboxylate + H2O <-> 4-Carboxy-2-hydroxyhexa-2,4-dienedioate + H+  (cytosol)
   Genes: bmul:NP80_1640

Subsystem: Benzoate degradation